One subsystem of Path2Models BMID000000142196, a genome-scale metabolic model of Streptococcus suis D12: 12 reactions and 13 genes.
The model assigns no subsystems; reactions are grouped by the KEGG pathway of their KEGG reaction, so a group may be only a fragment of its pathway. Arrows are two-way because the pipeline did not curate directions.

1. ATP:(R)-glycerate 3-phosphotransferase, EC 2.7.1.31
   H(+) + 3-phospho-D-glycerate + ADP <-> D-glycerate + ATP  (intracellular)
   Genes: SSUD12_1479
   KEGG R01514

2. UDPglucose:1,2-diacylglycerol 3-D-glucosyltransferase, EC 2.4.1.157
   H(+) + UDP + 3-D-Glucosyl-1,2-diacylglycerol <-> UDP-D-glucose(2-) + 1,2-diacyl-sn-glycerol  (intracellular)
   Genes: SSUD12_0586
   KEGG R02689

3. ATP:1,2-diacylglycerol 3-phosphotransferase, EC 2.7.1.107
   H(+) + a 1,2-diacylglycerol-3-phosphate + ADP <-> ATP + 1,2-diacyl-sn-glycerol  (intracellular)
   Genes: SSUD12_0547
   KEGG R02240

4. 1,2-diacyl-sn-glycerol 3-phosphate phosphohydrolase, EC 3.1.3.4, 3.1.3.81
   1,2-diacyl-sn-glycerol + phosphate <-> a 1,2-diacylglycerol-3-phosphate + H2O  (intracellular)
   Genes: SSUD12_0547
   KEGG R02239

5. acyl-CoA:1-acyl-sn-glycerol-3-phosphate 2-O-acyltransferase, EC 2.3.1.51
   a 1,2-diacylglycerol-3-phosphate + CoA <-> 1-acyl-sn-glycerol 3-phosphate + acyl-CoA  (intracellular)
   Genes: SSUD12_1216
   KEGG R02241

6. acyl-CoA:sn-glycerol-3-phosphate 1-O-acyltransferase, EC 2.3.1.15
   CoA + 1-acyl-sn-glycerol 3-phosphate <-> acyl-CoA + sn-glycerol 3-phosphate(2-)  (intracellular)
   Genes: SSUD12_0025 or SSUD12_1063
   KEGG R00851

7. ATP:glycerol 3-phosphotransferase, EC 2.7.1.30
   H(+) + sn-glycerol 3-phosphate(2-) + ADP <-> ATP + alditol  (intracellular)
   Genes: SSUD12_1090
   KEGG R00847

8. glycerol:NAD+ 2-oxidoreductase, EC 1.1.1.1, 1.1.1.14, 1.1.1.287, 1.1.1.6, 1.1.99.22
   H(+) + NADH(2-) + glycerone <-> NAD(+) + alditol  (intracellular)
   Genes: SSUD12_1096
   KEGG R01034

9. glycerol:NADP+ 2-oxidoreductase (glycerone-forming), EC 1.1.1.-, 1.1.1.156
   H(+) + glycerone + NADPH <-> NADP(+) + alditol  (intracellular)
   Genes: SSUD12_1096
   KEGG R01039

10. sn-glycerol-3-phosphate phosphohydrolase, EC 3.1.3.21
   H2O + sn-glycerol 3-phosphate(2-) <-> alditol + phosphate  (intracellular)
   Genes: SSUD12_1090
   KEGG R00841

11. ATP:glycerone phosphotransferase, EC 2.7.1.29
   H(+) + ADP + glycerone phosphate <-> ATP + glycerone  (intracellular)
   Genes: SSUD12_1925 or SSUD12_1927 or SSUD12_1928
   KEGG R01011

12. Digalactosyl-diacylglycerol galactohydrolase, EC 3.2.1.22
   3-[alpha-D-galactosyl-(1->6)-beta-D-galactosyl]-1,2-diacyl-sn-glycerol + H2O <-> D-galactopyranose + 1,2-diacyl-3-beta-D-galactosyl-sn-glycerol  (intracellular)
   Genes: SSUD12_0167 or SSUD12_1513
   KEGG R04470

Genes: SSUD12_1479, SSUD12_0586, SSUD12_1216, SSUD12_0025, SSUD12_1063, SSUD12_1925, SSUD12_1927, SSUD12_1928, SSUD12_1090, SSUD12_1096, SSUD12_0167, SSUD12_1513, SSUD12_0547

Subsystem: Glycerolipid metabolism